# Nucleotide metabolism - Pseudoalteromonas sp. SD03
KEGG pathway pssd01232
Organism: Pseudoalteromonas sp. SD03 (Prokaryotes > Bacteria > other Gammaproteobacteria > Pseudoalteromonas)
Derived from the reference map by orthology, which does not show that the pathway is active here.
Only part of this genome's gene assignments is listed here.
Class: Pathway map

## Deoxyribonucleotide biosynthesis, ADP/GDP/CDP/UDP => dATP/dGTP/dCTP/dUTP (module M00053, partly present)
1) ADP => dADP. dADP + Thioredoxin disulfide + H2O <=> Thioredoxin + ADP (R02017, EC 1.17.4.1). Catalysed by ribonucleoside-diphosphate reductase alpha chain: nrdA (ABZP26_07890).
2) dADP <=> dATP. ATP + dADP <=> ADP + dATP (R01137, EC 2.7.4.6). Catalysed by nucleoside-diphosphate kinase: ndk (ABZP26_18540).
3) New starting compound: GDP => dGDP. dGDP + Thioredoxin disulfide + H2O <=> GDP + Thioredoxin (R02019, EC 1.17.4.1). Catalysed by ribonucleoside-diphosphate reductase alpha chain: nrdA.
4) dGDP <=> dGTP. ATP + dGDP <=> ADP + dGTP (R01857, EC 2.7.4.6). Catalysed by nucleoside-diphosphate kinase: ndk.
5) New starting compound: CDP => dCDP. dCDP + Thioredoxin disulfide + H2O <=> Thioredoxin + CDP (R02024, EC 1.17.4.1). Catalysed by ribonucleoside-diphosphate reductase alpha chain: nrdA.
6) dCDP <=> dCTP. ATP + dCDP <=> ADP + dCTP (R02326, EC 2.7.4.6). Catalysed by nucleoside-diphosphate kinase: ndk.
7) New starting compound: UDP <=> dUDP. dUDP + Thioredoxin disulfide + H2O <=> Thioredoxin + UDP (R02018, EC 1.17.4.1). Catalysed by ribonucleoside-diphosphate reductase alpha chain: nrdA.
8) dUDP <=> dUTP. ATP + dUDP <=> ADP + dUTP (R02331, EC 2.7.4.6). Catalysed by nucleoside-diphosphate kinase: ndk.

## Guanine ribonucleotide biosynthesis, IMP => GDP,GTP (module M00050, partly present)
1) IMP => Xanthosine 5'-phosphate. Reaction R01130.
2) Xanthosine 5'-phosphate => GMP. ATP + Xanthosine 5'-phosphate + Ammonia <=> AMP + Diphosphate + GMP (R01230, EC 6.3.5.2). Catalysed by GMP synthase (glutamine-hydrolysing): guaA (ABZP26_12730). Alternatively: ATP + Xanthosine 5'-phosphate + L-Glutamine + H2O <=> AMP + Diphosphate + GMP + L-Glutamate (R01231, EC 6.3.5.2). Catalysed by GMP synthase (glutamine-hydrolysing): guaA.
3) GMP <=> GDP. Reaction R00332.
4) GDP <=> GTP. ATP + GDP <=> ADP + GTP (R00330, EC 2.7.4.6). Catalysed by nucleoside-diphosphate kinase: ndk.

## Pyrimidine ribonucleotide biosynthesis, UMP => UDP/UTP,CDP/CTP (module M00052, partly present)
1) UMP <=> UDP. ATP + UMP <=> ADP + UDP (R00158, EC 2.7.4.22). Catalysed by uridylate kinase: pyrH (ABZP26_11175).
2) UDP <=> UTP. ATP + UDP <=> ADP + UTP (R00156, EC 2.7.4.6). Catalysed by nucleoside-diphosphate kinase: ndk.
3) UTP => CTP. Reaction R00571 or R00573.
4) CTP <=> CDP. ATP + CDP <=> ADP + CTP (R00570, EC 2.7.4.6). Catalysed by nucleoside-diphosphate kinase: ndk.

## Further reactions
* dTMP => dTDP. ATP + dTMP <=> ADP + dTDP (R02094, EC 2.7.4.9). Catalysed by dTMP kinase: tmk (ABZP26_06865).
* dTDP <=> dTTP. ATP + dTDP <=> ADP + dTTP (R02093, EC 2.7.4.6). Catalysed by nucleoside-diphosphate kinase: ndk.
* ADP <=> ATP. ATP + NDP <=> ADP + Nucleoside triphosphate (R00331, EC 2.7.4.6). Catalysed by nucleoside-diphosphate kinase: ndk.
* Uridine => UMP. ATP + Uridine <=> ADP + UMP (R00964, EC 2.7.1.48). Catalysed by uridine kinase: udk (ABZP26_18980).
* Uridine => UMP. GTP + Uridine <=> GDP + UMP (R00968, EC 2.7.1.48). Catalysed by uridine kinase: udk.
* Cytidine => CMP. ATP + Cytidine <=> ADP + CMP (R00513, EC 2.7.1.48). Catalysed by uridine kinase: udk.
* Cytidine => CMP. GTP + Cytidine <=> GDP + CMP (R00517, EC 2.7.1.48). Catalysed by uridine kinase: udk.
* dUMP => dUDP. ATP + dUMP <=> ADP + dUDP (R02098, EC 2.7.4.9). Catalysed by dTMP kinase: tmk.
* dTTP => dTMP. dTTP + H2O <=> dTMP + Diphosphate (R11323, EC 3.6.1.9). Catalysed by nucleoside triphosphate diphosphatase: mazG (ABZP26_12330).
* ATP => AMP. ATP + H2O <=> AMP + Diphosphate (R00087, EC 3.6.1.9). Catalysed by nucleoside triphosphate diphosphatase: mazG.
* GTP => GMP. GTP + H2O <=> GMP + Diphosphate (R00426, EC 3.6.1.9). Catalysed by nucleoside triphosphate diphosphatase: mazG.
* UTP => UMP. UTP + H2O <=> UMP + Diphosphate (R00662, EC 3.6.1.9). Catalysed by nucleoside triphosphate diphosphatase: mazG.
* CTP => CMP. CTP + H2O <=> CMP + Diphosphate (R00515, EC 3.6.1.9). Catalysed by nucleoside triphosphate diphosphatase: mazG.
* dIDP <=> dITP. ATP + dIDP <=> ADP + dITP (R03530, EC 2.7.4.6). Catalysed by nucleoside-diphosphate kinase: ndk.
* IDP <=> ITP. ATP + IDP <=> ADP + ITP (R00722, EC 2.7.4.6). Catalysed by nucleoside-diphosphate kinase: ndk.

## Modules complete in this genome
* Adenine ribonucleotide biosynthesis, IMP => ADP,ATP (M00049)
